One subsystem of AGORA2 Bacillus cereus VDM021, a genome-scale metabolic model of Bacillus cereus VDM021, version 2.01: 153 reactions and 42 genes (part 2 of 2).

- 8-methyl-trans-non-2-enoyl-ACP + H+ + NADPH -> 8-methyl-nonanoyl-ACP + NADP+ in the cytosol. 8mtnon2eACP[c][e]:nad[c]P+ oxidoreductase (A-specific) (EC 1.3.1.10), encoded by KOY_RS16495.
- 8-methyl-nonanoyl-ACP + H+ + Malonyl-[acyl-carrier protein] -> 10-methyl-3-oxo-undecanoyl-ACP + acyl carrier protein + CO2 in the cytosol. 8-methyl-nonanoyl-ACPmalonyl-[acyl-carrier-protein] C-acyltransferase (decarboxylating) (EC 2.3.1.41), encoded by (KOY_RS17280 or KOY_RS06025) and (KOY_RS06030 or KOY_RS15935).
- 10-methyl-3-oxo-undecanoyl-ACP + H+ + NADPH <-> 10-methyl-3-hydroxy-undecanoyl-ACP + NADP+ in the cytosol. 10-methyl-3-oxo-undecanoyl-ACPNADP+ oxidoreductase (EC 1.1.1.100), encoded by KOY_RS18855 or KOY_RS10530 or KOY_RS05630 or KOY_RS03055 or KOY_RS12575 or KOY_RS24150 or KOY_RS08700 or KOY_RS21290 or KOY_RS10015 or KOY_RS20425.
- 8-methyl-trans-non-2-enoyl-ACP + H+ + NADH -> 8-methyl-nonanoyl-ACP + NAD+ in the cytosol. 8-methyl-trans-non-2-enoyl-ACPNAD+ oxidoreductase (A-specific) (EC 1.3.1.9), encoded by KOY_RS06195.
- 2-Methylprop-2-enoyl-CoA + H2O -> (S)-3-Hydroxyisobutyryl-CoA in the cytosol. 3-hydroxyacyl-CoA dehydratase (3-hydroxyisobutyryl-CoA) (EC 4.2.1.17), encoded by WP_016113285.1 or WP_016114919.1 or KOY_RS12885 or WP_016116536.1 or WP_016114813.1 or WP_016132387.1 or WP_016132059.1 or KOY_RS23705.
- (R)-3-hydroxybutanoyl-CoA(4-) <-> crotonoyl-CoA(4-) + H2O in the cytosol. 3-hydroxyacyl-CoA ((R)-3-hydroxybutanoyl-CoA) (EC 4.2.1.55), encoded by WP_016131262.1 or KOY_RS18220 or KOY_RS06810.
- (S)-3-hydroxybutanoyl-CoA(4-) <-> crotonoyl-CoA(4-) + H2O in the cytosol. 3-hydroxyacyl-CoA dehydratase (3-hydroxybutanoyl-CoA) (EC 4.2.1.17), encoded by WP_016114919.1 or WP_016113285.1 or WP_016132387.1 or WP_016114813.1 or KOY_RS12885 or WP_016116536.1 or KOY_RS23705 or WP_016132059.1.
- 2-methylcrotonoyl-CoA(4-) + H2O <-> (2S,3S)-3-hydroxy-2-methylbutanoyl-CoA(4-) in the cytosol. 2-Methylprop-2-enoyl-CoA (2-Methylbut-2-enoyl-CoA) (EC 4.2.1.17), encoded by (KOY_RS12885 or WP_016116536.1 or WP_016132387.1 or WP_016114813.1 or WP_016132059.1 or KOY_RS23705 or WP_016113285.1 or WP_016114919.1) or KOY_RS00550.
- (2S,3S)-3-hydroxy-2-methylbutanoyl-CoA(4-) + NAD+ <-> 2-methylacetoacetyl-CoA(4-) + H+ + NADH in the cytosol. 3-hydroxyacyl-CoA dehydrogenase (2-Methylacetoacetyl-CoA) (EC 1.1.1.35), encoded by (KOY_RS00550 and (KOY_RS24610 or KOY_RS00550)) or (KOY_RS24610 or KOY_RS00550).
- ATP + CoA + tetradecanoate (n-C14:0) -> AMP + Diphosphate + Tetradecanoyl-CoA (n-C14:0CoA) in the cytosol. Fatty-Acid- Coenzyme A Ligase (Tetradecanoate) (EC 6.2.1.3), encoded by KOY_RS08215 or KOY_RS23715 or KOY_RS18240 or KOY_RS24625 or KOY_RS05695 or KOY_RS15560 or WP_016132093.1 or WP_016132578.1 or KOY_RS08210 or KOY_RS13435 or KOY_RS01885 or KOY_RS19135.
- ATP + CoA + Hexadecanoate (n-C16:0) -> AMP + Palmitoyl-CoA (n-C16:0CoA) + Diphosphate in the cytosol. C160 Fatty Acid Activation (EC 6.2.1.3), encoded by (KOY_RS15560 or KOY_RS05695 or KOY_RS01885 or KOY_RS19135 or WP_016132093.1 or WP_016132578.1 or KOY_RS13435 or KOY_RS08210 or KOY_RS18240 or KOY_RS23715 or KOY_RS08215 or KOY_RS24625) or KOY_RS12480.
- ATP + CoA + Hexadecenoate (n-C16:1) <-> AMP + Hexadecenoyl-CoA (n-C16:1CoA) + Diphosphate in the cytosol. Fatty-Acid- Coenzyme A Ligase (Hexadecenoate), encoded by KOY_RS24625 or KOY_RS08215 or KOY_RS23715 or KOY_RS18240 or WP_016132093.1 or KOY_RS08210 or WP_016132578.1 or KOY_RS13435 or KOY_RS01885 or KOY_RS19135 or KOY_RS05695 or KOY_RS15560.
- ATP + CoA + octadecanoate (n-C18:0) -> AMP + Diphosphate + Stearoyl-CoA (n-C18:0CoA) in the cytosol. C180 Fatty Acid Activation (EC 6.2.1.3), encoded by KOY_RS24625 or KOY_RS23715 or KOY_RS08215 or KOY_RS18240 or WP_016132578.1 or WP_016132093.1 or KOY_RS13435 or KOY_RS08210 or KOY_RS01885 or KOY_RS19135 or KOY_RS05695 or KOY_RS15560.
- ATP + CoA + octadecenoate (n-C18:1) -> AMP + Octadecenoyl-CoA (n-C18:1CoA) + Diphosphate in the cytosol. C181 Fatty Acid Activation (EC 6.2.1.3), encoded by KOY_RS19135 or KOY_RS01885 or WP_016132093.1 or WP_016132578.1 or KOY_RS13435 or KOY_RS08210 or KOY_RS05695 or KOY_RS15560 or KOY_RS24625 or KOY_RS18240 or KOY_RS23715 or KOY_RS08215.
- ATP + CoA + Fatty acid (Anteiso-C15:0) <-> fa4coa,Anteiso-C15:0 CoA Anteisopentadecanoyl-CoA + AMP + Diphosphate in the cytosol. fatty-acid--CoA ligase (ANTEISO15) (EC 6.2.1.3), encoded by KOY_RS15560 or KOY_RS05695 or KOY_RS01885 or KOY_RS19135 or KOY_RS08210 or WP_016132093.1 or WP_016132578.1 or KOY_RS13435 or KOY_RS18240 or KOY_RS08215 or KOY_RS23715 or KOY_RS24625.
- ATP + CoA + Fatty acid (Anteiso-C17:0) <-> fa12coa,Anteiso-C17:0 CoA Anteisoheptadecanoyl-CoA + AMP + Diphosphate in the cytosol. fatty-acid--CoA ligase (ANTEISO17) (EC 6.2.1.3), encoded by KOY_RS24625 or KOY_RS23715 or KOY_RS08215 or KOY_RS18240 or WP_016132093.1 or KOY_RS13435 or WP_016132578.1 or KOY_RS08210 or KOY_RS01885 or KOY_RS19135 or KOY_RS05695 or KOY_RS15560.
- ATP + CoA + Fatty acid (Iso-C14:0) <-> AMP + fa1coa,Iso-C14:0 CoA Isotetradecanoyl-CoA + Diphosphate in the cytosol. fatty-acid--CoA ligase (ISO14) (EC 6.2.1.3), encoded by KOY_RS24625 or KOY_RS08215 or KOY_RS23715 or KOY_RS18240 or WP_016132578.1 or WP_016132093.1 or KOY_RS13435 or KOY_RS08210 or KOY_RS01885 or KOY_RS19135 or KOY_RS15560 or KOY_RS05695.
- ATP + CoA + Fatty acid (Iso-C15:0) <-> AMP + fa3coa,Iso-C15:0 CoA Isopentadecanoyl-CoA + Diphosphate in the cytosol. fatty-acid--CoA ligase (ISO15) (EC 6.2.1.3), encoded by KOY_RS18240 or KOY_RS23715 or KOY_RS08215 or KOY_RS24625 or KOY_RS15560 or KOY_RS05695 or KOY_RS01885 or KOY_RS19135 or WP_016132093.1 or KOY_RS13435 or WP_016132578.1 or KOY_RS08210.
- ATP + CoA + Fatty acid (iso-C16:0) <-> AMP + fa6coa,Iso-C16:0 CoA Isohexadecanoyl-CoA + Diphosphate in the cytosol. fatty-acid--CoA ligase (ISO16) (EC 6.2.1.3), encoded by KOY_RS05695 or KOY_RS15560 or KOY_RS01885 or KOY_RS19135 or KOY_RS08210 or WP_016132093.1 or WP_016132578.1 or KOY_RS13435 or KOY_RS18240 or KOY_RS23715 or KOY_RS08215 or KOY_RS24625.
- ATP + CoA + Fatty acid (Iso-C17:0) <-> AMP + fa11coa, Iso-C17:0 CoA Isoheptadecanoyl-CoA + Diphosphate in the cytosol. fatty-acid--CoA ligase (ISO17) (EC 6.2.1.3), encoded by KOY_RS23715 or KOY_RS08215 or KOY_RS18240 or KOY_RS24625 or KOY_RS05695 or KOY_RS15560 or KOY_RS08210 or WP_016132093.1 or WP_016132578.1 or KOY_RS13435 or KOY_RS01885 or KOY_RS19135.
- Acetoacetyl-CoA + H+ + NADH <-> (S)-3-hydroxybutanoyl-CoA(4-) + NAD+ in the cytosol. 3-hydroxyacyl-CoA dehydrogenase (acetoacetyl-CoA) (EC 1.1.1.35), encoded by ((KOY_RS24610 or KOY_RS00550) and KOY_RS00550) or (KOY_RS24610 or KOY_RS00550).
- 3-Oxohexanoyl-CoA + H+ + NADH <-> (S)-3-Hydroxyhexanoyl-CoA + NAD+ in the cytosol. 3-hydroxyacyl-CoA dehydrogenase (3-oxohexanoyl-CoA) (EC 1.1.1.35), encoded by ((KOY_RS24610 or KOY_RS00550) and KOY_RS00550) or (KOY_RS00550 or KOY_RS24610).
- 3-Oxooctanoyl-CoA + H+ + NADH <-> (S)-3-Hydroxyoctanoyl-CoA + NAD+ in the cytosol. 3-hydroxyacyl-CoA dehydrogenase (3-oxooctanoyl-CoA) (EC 1.1.1.35), encoded by (KOY_RS00550 and (KOY_RS24610 or KOY_RS00550)) or (KOY_RS00550 or KOY_RS24610).
- (S)-3-Hydroxyoctanoyl-CoA <-> H2O + trans-Oct-2-enoyl-CoA in the cytosol. 3-hydroxyacyl-CoA dehydratase (3-hydroxyoctanoyl-CoA) (EC 4.2.1.17), encoded by WP_016114919.1 or WP_016113285.1 or KOY_RS23705 or WP_016132059.1 or WP_016114813.1 or WP_016132387.1 or KOY_RS12885 or WP_016116536.1.
- 3-Oxodecanoyl-CoA + H+ + NADH <-> (S)-3-Hydroxydecanoyl-CoA + NAD+ in the cytosol. 3-hydroxyacyl-CoA dehydrogenase (3-oxodecanoyl-CoA) (EC 1.1.1.35), encoded by (KOY_RS00550 and (KOY_RS00550 or KOY_RS24610)) or (KOY_RS00550 or KOY_RS24610).
- (S)-3-Hydroxydecanoyl-CoA <-> trans-Dec-2-enoyl-CoA + H2O in the cytosol. 3-hydroxyacyl-CoA dehydratase (3-hydroxydecanoyl-CoA) (EC 4.2.1.17), encoded by WP_016132059.1 or KOY_RS23705 or WP_016116536.1 or KOY_RS12885 or WP_016114813.1 or WP_016132387.1 or WP_016113285.1 or WP_016114919.1.
- 3-Oxododecanoyl-CoA + H+ + NADH <-> (S)-3-Hydroxydodecanoyl-CoA + NAD+ in the cytosol. 3-hydroxyacyl-CoA dehydrogenase (3-oxododecanoyl-CoA) (EC 1.1.1.35), encoded by ((KOY_RS24610 or KOY_RS00550) and KOY_RS00550) or (KOY_RS24610 or KOY_RS00550).
- (S)-3-Hydroxydodecanoyl-CoA <-> trans-Dodec-2-enoyl-CoA + H2O in the cytosol. 3-hydroxyacyl-CoA dehydratase (3-hydroxydodecanoyl-CoA) (EC 4.2.1.17), encoded by WP_016114919.1 or WP_016113285.1 or KOY_RS23705 or WP_016132059.1 or WP_016114813.1 or WP_016132387.1 or KOY_RS12885 or WP_016116536.1.
- 3-Oxotetradecanoyl-CoA + H+ + NADH <-> (S)-3-Hydroxytetradecanoyl-CoA + NAD+ in the cytosol. 3-hydroxyacyl-CoA dehydrogenase (3-oxotetradecanoyl-CoA) (EC 1.1.1.35), encoded by (KOY_RS00550 and (KOY_RS00550 or KOY_RS24610)) or (KOY_RS24610 or KOY_RS00550).
- (S)-3-Hydroxytetradecanoyl-CoA <-> H2O + trans-Tetradec-2-enoyl-CoA in the cytosol. 3-hydroxyacyl-CoA dehydratase (3-hydroxytetradecanoyl-CoA) (EC 4.2.1.17), encoded by WP_016114919.1 or WP_016113285.1 or KOY_RS23705 or WP_016132059.1 or WP_016114813.1 or WP_016132387.1 or KOY_RS12885 or WP_016116536.1.
- 3-oxopalmitoyl-CoA(4-) + H+ + NADH <-> (S)-3-Hydroxyhexadecanoyl-CoA + NAD+ in the cytosol. 3-hydroxyacyl-CoA dehydrogenase (3-oxohexadecanoyl-CoA) (EC 1.1.1.35), encoded by (KOY_RS00550 and (KOY_RS00550 or KOY_RS24610)) or (KOY_RS00550 or KOY_RS24610).
- (S)-3-Hydroxyhexadecanoyl-CoA <-> H2O + trans-Hexadec-2-enoyl-CoA in the cytosol. 3-hydroxyacyl-CoA dehydratase (3-hydroxyhexadecanoyl-CoA) (EC 4.2.1.17), encoded by WP_016114919.1 or WP_016113285.1 or WP_016114813.1 or WP_016132387.1 or WP_016116536.1 or KOY_RS12885 or KOY_RS23705 or WP_016132059.1.
- (3S)-3-Hydroxyadipyl-CoA + NAD+ -> H+ + NADH + 3-Oxoadipyl-CoA in the cytosol. 3-hydroxyadipyl-CoA dehydrogenase (NADH) (EC 1.1.1.35), encoded by (KOY_RS00550 and (KOY_RS24610 or KOY_RS00550)) or (KOY_RS00550 or KOY_RS24610).
- Acetyl-ACP + H+ + Malonyl-[acyl-carrier protein] -> acyl carrier protein + Acetoacetyl-ACP + CO2 in the cytosol. beta-ketoacyl-ACP synthase (EC 2.3.1.41), encoded by (KOY_RS15935 or KOY_RS06030) and (KOY_RS06025 or KOY_RS17280).
- Acetoacetyl-ACP + H+ + NADPH <-> (3R)-3-Hydroxyacyl-[acyl-carrier protein] + NADP+ in the cytosol. 3-oxoacyl-[acyl-carrier-protein] reductase (n-C4:0) (EC 1.1.1.100), encoded by KOY_RS18855 or KOY_RS03055 or KOY_RS05630 or KOY_RS10530 or KOY_RS21290 or KOY_RS08700 or KOY_RS24150 or KOY_RS12575 or KOY_RS20425 or KOY_RS10015.
- (3R)-3-Hydroxyacyl-[acyl-carrier protein] -> But-2-enoyl-[acyl-carrier protein] + H2O in the cytosol. 3-hydroxyacyl-[acyl-carrier-protein] dehydratase (n-C4:0) (EC 4.2.1.59), no gene assigned.
- But-2-enoyl-[acyl-carrier protein] + H+ + NADH -> Butyryl-ACP (n-C4:0ACP) + NAD+ in the cytosol. enoyl-[acyl-carrier-protein] reductase (NADH) (n-C4:0) (EC 1.3.1.9), encoded by KOY_RS06195.
- Butyryl-ACP (n-C4:0ACP) + H+ + Malonyl-[acyl-carrier protein] -> 3-Oxohexanoyl-[acyl-carrier protein] + acyl carrier protein + CO2 in the cytosol. 3-oxoacyl-[acyl-carrier-protein] synthase (n-C6:0) (EC 2.3.1.41), encoded by (KOY_RS06025 or KOY_RS17280) and (KOY_RS06030 or KOY_RS15935).
- 3-Oxohexanoyl-[acyl-carrier protein] + H+ + NADPH <-> (R)-3-Hydroxyhexanoyl-[acyl-carrier protein] + NADP+ in the cytosol. 3-oxoacyl-[acyl-carrier-protein] reductase (n-C6:0) (EC 1.1.1.100), encoded by KOY_RS24150 or KOY_RS08700 or KOY_RS21290 or KOY_RS12575 or KOY_RS20425 or KOY_RS10015 or KOY_RS18855 or KOY_RS10530 or KOY_RS05630 or KOY_RS03055.
- (R)-3-Hydroxyhexanoyl-[acyl-carrier protein] -> H2O + trans-Hex-2-enoyl-[acyl-carrier protein] in the cytosol. 3-hydroxyacyl-[acyl-carrier-protein] dehydratase (n-C6:0) (EC 4.2.1.59), no gene assigned.
- H+ + NADH + trans-Hex-2-enoyl-[acyl-carrier protein] -> Hexanoyl-ACP (n-C6:0ACP) + NAD+ in the cytosol. enoyl-[acyl-carrier-protein] reductase (NADH) (n-C6:0) (EC 1.3.1.9), encoded by KOY_RS06195.
- H+ + Hexanoyl-ACP (n-C6:0ACP) + Malonyl-[acyl-carrier protein] -> 3-Oxooctanoyl-[acyl-carrier protein] + acyl carrier protein + CO2 in the cytosol. 3-oxoacyl-[acyl-carrier-protein] synthase (n-C8:0) (EC 2.3.1.41), encoded by (KOY_RS06030 or KOY_RS15935) and (KOY_RS06025 or KOY_RS17280).
- 3-Oxooctanoyl-[acyl-carrier protein] + H+ + NADPH <-> (R)-3-Hydroxyoctanoyl-[acyl-carrier protein] + NADP+ in the cytosol. 3-oxoacyl-[acyl-carrier-protein] reductase (n-C8:0) (EC 1.1.1.100), encoded by KOY_RS12575 or KOY_RS21290 or KOY_RS08700 or KOY_RS24150 or KOY_RS20425 or KOY_RS10015 or KOY_RS18855 or KOY_RS03055 or KOY_RS05630 or KOY_RS10530.
- (R)-3-Hydroxyoctanoyl-[acyl-carrier protein] -> H2O + trans-Oct-2-enoyl-[acyl-carrier protein] in the cytosol. 3-hydroxyacyl-[acyl-carrier-protein] dehydratase (n-C8:0) (EC 4.2.1.59), no gene assigned.
- H+ + NADH + trans-Oct-2-enoyl-[acyl-carrier protein] -> NAD+ + Octanoyl-ACP (n-C8:0ACP) in the cytosol. enoyl-[acyl-carrier-protein] reductase (NADH) (n-C8:0) (EC 1.3.1.9), encoded by KOY_RS06195.
- H+ + Malonyl-[acyl-carrier protein] + Octanoyl-ACP (n-C8:0ACP) -> 3-Oxodecanoyl-[acyl-carrier protein] + acyl carrier protein + CO2 in the cytosol. 3-oxoacyl-[acyl-carrier-protein] synthase (n-C10:0) (EC 2.3.1.41), encoded by (KOY_RS15935 or KOY_RS06030) and (KOY_RS06025 or KOY_RS17280).
- 3-Oxodecanoyl-[acyl-carrier protein] + H+ + NADPH <-> (R)-3-Hydroxydecanoyl-[acyl-carrier protein] + NADP+ in the cytosol. 3-oxoacyl-[acyl-carrier-protein] reductase (n-C10:0) (EC 1.1.1.100), encoded by KOY_RS12575 or KOY_RS21290 or KOY_RS24150 or KOY_RS08700 or KOY_RS10015 or KOY_RS20425 or KOY_RS18855 or KOY_RS05630 or KOY_RS03055 or KOY_RS10530.
- (R)-3-Hydroxydecanoyl-[acyl-carrier protein] -> H2O + trans-Dec-2-enoyl-[acyl-carrier protein] in the cytosol. 3-hydroxyacyl-[acyl-carrier-protein] dehydratase (n-C10:0) (EC 4.2.1.59), no gene assigned.
- H+ + NADH + trans-Dec-2-enoyl-[acyl-carrier protein] -> Decanoyl-ACP (n-C10:0ACP) + NAD+ in the cytosol. enoyl-[acyl-carrier-protein] reductase (NADH) (n-C10:0) (EC 1.3.1.9), encoded by KOY_RS06195.
- Decanoyl-ACP (n-C10:0ACP) + H+ + Malonyl-[acyl-carrier protein] -> 3-Oxododecanoyl-[acyl-carrier protein] + acyl carrier protein + CO2 in the cytosol. 3-oxoacyl-[acyl-carrier-protein] synthase (n-C12:0) (EC 2.3.1.41), encoded by (KOY_RS17280 or KOY_RS06025) and (KOY_RS06030 or KOY_RS15935).
- 3-Oxododecanoyl-[acyl-carrier protein] + H+ + NADPH <-> (R)-3-Hydroxydodecanoyl-[acyl-carrier protein] + NADP+ in the cytosol. 3-oxoacyl-[acyl-carrier-protein] reductase (n-C12:0) (EC 1.1.1.100), encoded by KOY_RS10530 or KOY_RS03055 or KOY_RS05630 or KOY_RS18855 or KOY_RS20425 or KOY_RS10015 or KOY_RS08700 or KOY_RS24150 or KOY_RS21290 or KOY_RS12575.
- (R)-3-Hydroxydodecanoyl-[acyl-carrier protein] -> H2O + trans-Dodec-2-enoyl-[acyl-carrier protein] in the cytosol. 3-hydroxyacyl-[acyl-carrier-protein] dehydratase (n-C12:0) (EC 4.2.1.59), no gene assigned.
- H+ + NADH + trans-Dodec-2-enoyl-[acyl-carrier protein] -> Dodecanoyl-ACP (n-C12:0ACP) + NAD+ in the cytosol. enoyl-[acyl-carrier-protein] reductase (NADH) (n-C12:0) (EC 1.3.1.9), encoded by KOY_RS06195.
- Dodecanoyl-ACP (n-C12:0ACP) + H+ + Malonyl-[acyl-carrier protein] -> 3-Oxotetradecanoyl-[acyl-carrier protein] + acyl carrier protein + CO2 in the cytosol. 3-oxoacyl-[acyl-carrier-protein] synthase (n-C14:0) (EC 2.3.1.41), encoded by (KOY_RS17280 or KOY_RS06025) and (KOY_RS06030 or KOY_RS15935).
- 3-Oxotetradecanoyl-[acyl-carrier protein] + H+ + NADPH <-> (R)-3-Hydroxytetradecanoyl-[acyl-carrier protein] + NADP+ in the cytosol. 3-oxoacyl-[acyl-carrier-protein] reductase (n-C14:0) (EC 1.1.1.100), encoded by KOY_RS10015 or KOY_RS20425 or KOY_RS12575 or KOY_RS08700 or KOY_RS24150 or KOY_RS21290 or KOY_RS10530 or KOY_RS05630 or KOY_RS03055 or KOY_RS18855.
- (R)-3-Hydroxytetradecanoyl-[acyl-carrier protein] -> H2O + trans-Tetradec-2-enoyl-[acyl-carrier protein] in the cytosol. 3-hydroxyacyl-[acyl-carrier-protein] dehydratase (n-C14:0) (EC 4.2.1.59), no gene assigned.
- H+ + NADH + trans-Tetradec-2-enoyl-[acyl-carrier protein] -> Myristoyl-ACP (n-C14:0ACP) + NAD+ in the cytosol. enoyl-[acyl-carrier-protein] reductase (NADH) (n-C14:0) (EC 1.3.1.9), encoded by KOY_RS06195.
- H+ + Malonyl-[acyl-carrier protein] + Myristoyl-ACP (n-C14:0ACP) -> 3-Oxohexadecanoyl-[acyl-carrier protein] + acyl carrier protein + CO2 in the cytosol. 3-oxoacyl-[acyl-carrier-protein] synthase (n-C16:0) (EC 2.3.1.41), encoded by (KOY_RS06025 or KOY_RS17280) and (KOY_RS15935 or KOY_RS06030).
- 3-Oxohexadecanoyl-[acyl-carrier protein] + H+ + NADPH <-> R-3-hydroxypalmitoyl-[acyl-carrier protein] + NADP+ in the cytosol. 3-oxoacyl-[acyl-carrier-protein] reductase (n-C16:0) (EC 1.1.1.100), encoded by KOY_RS18855 or KOY_RS10530 or KOY_RS03055 or KOY_RS05630 or KOY_RS12575 or KOY_RS08700 or KOY_RS24150 or KOY_RS21290 or KOY_RS20425 or KOY_RS10015.
- R-3-hydroxypalmitoyl-[acyl-carrier protein] -> H2O + trans-Hexadec-2-enoyl-[acyl-carrier protein] in the cytosol. 3-hydroxyacyl-[acyl-carrier-protein] dehydratase (n-C16:0) (EC 4.2.1.59), no gene assigned.
- H+ + NADH + trans-Hexadec-2-enoyl-[acyl-carrier protein] -> NAD+ + Palmitoyl-ACP (n-C16:0ACP) in the cytosol. enoyl-[acyl-carrier-protein] reductase (NADH) (n-C16:0) (EC 1.3.1.9), encoded by KOY_RS06195.
- H+ + Malonyl-[acyl-carrier protein] + Palmitoyl-ACP (n-C16:0ACP) -> 3-Oxooctadecanoyl-[acyl-carrier protein] + acyl carrier protein + CO2 in the cytosol. 3-oxoacyl-[acyl-carrier-protein] synthase (n-C18:0) (EC 2.3.1.41), encoded by (KOY_RS15935 or KOY_RS06030) and (KOY_RS06025 or KOY_RS17280).
- 3-Oxooctadecanoyl-[acyl-carrier protein] + H+ + NADPH <-> (R)-3-Hydroxyoctadecanoyl-[acyl-carrier protein] + NADP+ in the cytosol. 3-oxoacyl-[acyl-carrier-protein] reductase (n-C18:0) (EC 1.1.1.100), encoded by KOY_RS03055 or KOY_RS05630 or KOY_RS10530 or KOY_RS18855 or KOY_RS10015 or KOY_RS20425 or KOY_RS12575 or KOY_RS21290 or KOY_RS24150 or KOY_RS08700.
- (R)-3-Hydroxyoctadecanoyl-[acyl-carrier protein] -> H2O + trans-octadec-2-enoyl-[acyl-carrier protein] in the cytosol. 3-hydroxyacyl-[acyl-carrier-protein] dehydratase (n-C18:0) (EC 4.2.1.59), no gene assigned.
- H+ + NADH + trans-octadec-2-enoyl-[acyl-carrier protein] -> NAD+ + Octadecanoyl-ACP (n-C18:0ACP) in the cytosol. enoyl-[acyl-carrier-protein] reductase (NADH) (n-C18:0) (EC 1.3.1.9), encoded by KOY_RS06195.
- H+ + NADPH + trans-octadec-2-enoyl-[acyl-carrier protein] -> NADP+ + Octadecanoyl-ACP (n-C18:0ACP) in the cytosol. enoyl-[acyl-carrier-protein] reductase (NADPH) (n-C18:0) (EC 1.3.1.10), encoded by KOY_RS16495.
- H+ + NADPH + trans-Hexadec-2-enoyl-[acyl-carrier protein] -> NADP+ + Palmitoyl-ACP (n-C16:0ACP) in the cytosol. enoyl-[acyl-carrier-protein] reductase (NADPH) (n-C16:0) (EC 1.3.1.10), encoded by KOY_RS16495.
- H+ + NADPH + trans-Tetradec-2-enoyl-[acyl-carrier protein] -> Myristoyl-ACP (n-C14:0ACP) + NADP+ in the cytosol. enoyl-[acyl-carrier-protein] reductase (NADPH) (n-C14:0) (EC 1.3.1.10), encoded by KOY_RS16495.
- H+ + NADPH + trans-Dodec-2-enoyl-[acyl-carrier protein] -> Dodecanoyl-ACP (n-C12:0ACP) + NADP+ in the cytosol. enoyl-[acyl-carrier-protein] reductase (NADPH) (n-C12:0) (EC 1.3.1.10), encoded by KOY_RS16495.
- H+ + NADPH + trans-Dec-2-enoyl-[acyl-carrier protein] -> Decanoyl-ACP (n-C10:0ACP) + NADP+ in the cytosol. enoyl-[acyl-carrier-protein] reductase (NADPH) (n-C10:0) (EC 1.3.1.10), encoded by KOY_RS16495.
- H+ + NADPH + trans-Oct-2-enoyl-[acyl-carrier protein] -> NADP+ + Octanoyl-ACP (n-C8:0ACP) in the cytosol. enoyl-[acyl-carrier-protein] reductase (NADPH) (n-C8:0) (EC 1.3.1.10), encoded by KOY_RS16495.
- H+ + NADPH + trans-Hex-2-enoyl-[acyl-carrier protein] -> Hexanoyl-ACP (n-C6:0ACP) + NADP+ in the cytosol. enoyl-[acyl-carrier-protein] reductase (NADPH) (n-C6:0) (EC 1.3.1.10), encoded by KOY_RS16495.
- But-2-enoyl-[acyl-carrier protein] + H+ + NADPH -> Butyryl-ACP (n-C4:0ACP) + NADP+ in the cytosol. enoyl-[acyl-carrier-protein] reductase (NADPH) (n-C4:0) (EC 1.3.1.10), encoded by KOY_RS16495.

Subsystem: Fatty acid synthesis